One subsystem of Path2Models BMID000000141324, a genome-scale metabolic model of Salmonella paratyphi A (strain AKU_12601): 1 reaction and 1 gene.
The model assigns no subsystems; reactions are grouped by the KEGG pathway of their KEGG reaction, so a group may be only a fragment of its pathway. Arrows are two-way because the pipeline did not curate directions.

1. delta2-isopentenyl-diphosphate:tRNA isopentenyltransferase, EC 2.5.1.75, 2.5.1.8
   Dimethylallyl diphosphate + polynucleotide <-> diphosphate(3-) + tRNA containing 6-isopentenyladenosine  (intracellular)
   Genes: SSPA3877
   KEGG R01122

Subsystem: Zeatin biosynthesis